One subsystem of 290338.8 (emmamglass/ProbioticsAndWomensHealth), a genome-scale metabolic model of Citrobacter koseri ATCC BAA-895: 86 reactions and 119 genes.
The model file names no subsystems; reactions are grouped by the subsystem or pathway that their identifiers have in BiGG, VMH, KEGG or MetaCyc, so a group may be only a fragment of its pathway.
Identifiers like cko:CKO_02669 are KEGG genes, often of other species, which seem to stand in for this genome's matching genes.

1. 5'-Nucleotidase, EC 3.1.3.5
   H2O + AMP => Adenosine + Phosphate  (cytosol)
   Genes: cko:CKO_02669 or cko:CKO_04822 or bih:BIP78_1623 or apt:APA01_24010 or cko:CKO_04105 or cko:CKO_03418

2. Purine Nucleoside Phosphorylase, EC 2.4.2.1
   Phosphate + Adenosine <=> Adenine + Ribose 1-phosphate  (cytosol)
   Genes: cko:CKO_02780 or cko:CKO_03407

3. N-Ribosyladenine Ribohydrolase, EC 3.2.2.1, 3.2.2.7
   H2O + Adenosine <=> Adenine + beta-D-Ribofuranose  (cytosol)
   Genes: ppe:PEPE_0161 or mesp:C1M53_16995 or cen:LH86_04505

4. Deoxyadenosine:orthophosphate ribosyltransferase, EC 2.4.2.1
   Adenine + deoxyribose-1-phosphate => Phosphate + Deoxyadenosine  (cytosol)
   Genes: cko:CKO_03407

5. Deoxyadenosine Aminohydrolase, EC 3.5.4.4
   H2O + H+ + Deoxyadenosine <=> NH3 + Deoxyinosine  (cytosol)
   Genes: cko:CKO_01630

6. Amp Phosphoribohydrolase, EC 3.2.2.4
   H2O + AMP <=> alpha-D-Ribose 5-phosphate + Adenine  (cytosol)
   Genes: cbra:A6J81_22095 or cko:CKO_00848

7. Adenine aminohydrolase, EC 3.5.4.2
   H2O + H+ + Adenine <=> NH3 + HYXN  (cytosol)
   Genes: acin:CBP34_04590

8. Inosine:Phosphate Alpha-D-Ribosyltransferase, EC 2.4.2.1, 2.4.2.15
   HYXN + Ribose 1-phosphate => Phosphate + Inosine  (cytosol)
   Genes: cko:CKO_02780 or cko:CKO_03407

9. 5'-AMP nucleotidase, EC 3.1.3.5, 3.1.3.99
   H2O + IMP <=> Inosine + Phosphate  (cytosol)
   Genes: cko:CKO_02669 or cko:CKO_04822 or bih:BIP78_1623 or apt:APA01_24010 or cko:CKO_04105 or cko:CKO_03418

10. Inosinase, EC 3.2.2.1, 3.2.2.2
   H2O + Inosine <=> HYXN + beta-D-Ribofuranose  (cytosol)
   Genes: ppe:PEPE_0161 or mesp:C1M53_16995 or cen:LH86_04505

11. Deoxyinosine:orthophosphate ribosyltransferase, EC 2.4.2.1, 2.4.2.4
   HYXN + deoxyribose-1-phosphate => Deoxyinosine + Phosphate  (cytosol)
   Genes: cko:CKO_03407

12. Hypoxanthine Phosphoribosyltransferase, EC 2.4.2.8
   PRPP + HYXN => PPi + H+ + IMP  (cytosol)
   Genes: cko:CKO_03242

13. IMP dehydrogenase, EC 1.1.1.205
   H2O + NAD + IMP <=> NADH + H+ + XMP  (cytosol)
   Genes: cmb:CSW64_13695 or cag:Cagg_3391 or cko:CKO_00279

14. Xanthosine 5'-Phosphate Phosphohydrolase, EC 3.1.3.5
   XMP + H2O => Xanthosine + Phosphate  (cytosol)
   Genes: cko:CKO_02669 or cko:CKO_04822 or bih:BIP78_1623 or apt:APA01_24010 or cko:CKO_04105 or cko:CKO_03418

15. RXN0-363, EC 3.2.2.1, 3.2.2.8
   H2O + Xanthosine <=> D-Ribose + XAN  (cytosol)
   Genes: ppe:PEPE_0161 or mesp:C1M53_16995 or cen:LH86_04505

16. Xanthosine:Orthophosphate Ribosyltransferase, EC 2.4.2.-, 2.4.2.1
   XAN + Ribose 1-phosphate => Phosphate + Xanthosine  (cytosol)
   Genes: cko:CKO_02780 or cko:CKO_03407 or cko:CKO_00389

17. Xmp:Pyrophosphate Phosphoribosyltransferase, EC 2.4.2.22, 2.4.2.8
   PRPP + XAN => PPi + H+ + XMP  (cytosol)
   Genes: cro:ROD_03331 or cko:CKO_03242

18. Gmp Synthetase, EC 6.3.4.1, 6.3.5.2
   ATP + NH3 + XMP => PPi + AMP + 3 H+ + GMP  (cytosol)
   Genes: cko:CKO_00280 or cko:CKO_00370

19. 5'-AMP nucleotidase, EC 3.1.3.5
   GMP + H2O <=> Guanosine + Phosphate  (cytosol)
   Genes: cko:CKO_02669 or cko:CKO_04822 or bih:BIP78_1623 or apt:APA01_24010 or cko:CKO_04105 or cko:CKO_03418

20. Guanosine ribohydrolase, EC 3.2.2.1
   H2O + Guanosine <=> Guanine + beta-D-Ribofuranose  (cytosol)
   Genes: ppe:PEPE_0161 or mesp:C1M53_16995 or cen:LH86_04505

21. Purine Nucleoside Phosphorylase, EC 2.4.2.1, 2.4.2.15
   Guanine + Ribose 1-phosphate => Phosphate + Guanosine  (cytosol)
   Genes: cko:CKO_02780 or cko:CKO_03407

22. ATP:guanosine 5'-phosphotransferase, EC 2.7.1.73
   ATP + Guanosine <=> ADP + H+ + GMP  (cytosol)
   Genes: cko:CKO_02672

23. Guanylate Kinase, EC 2.7.4.8
   ATP + H+ + GMP <=> ADP + GDP  (cytosol)
   Genes: cko:CKO_05105

24. Inosine-5'-Phosphate:Nadp+ Oxidoreductase (Aminating), EC 1.6.6.8, 1.7.1.7
   NADPH + 2 H+ + GMP => NADP + NH3 + IMP  (cytosol)
   Genes: cko:CKO_03271

25. Inosine Kinase, EC 2.7.1.73
   ATP + Inosine <=> ADP + H+ + IMP  (cytosol)
   Genes: cko:CKO_02672

26. ADENYLOSUCCINATE-SYNTHASE-RXN, EC 6.3.4.4
   GTP + L-Aspartate + IMP => Phosphate + GDP + 2 H+ + Adenylosuccinate  (cytosol)
   Genes: cko:CKO_03657

27. 6-N-(1,2-dicarboxyethyl)AMP AMP-lyase, EC 4.3.2.2
   Adenylosuccinate <=> AMP + Fumarate  (cytosol)
   Genes: cko:CKO_01840 or psts:E05_36400

28. 6-N-(1,2-Dicarboxyethyl)Amp Amp-Lyase, EC 4.3.2.2
   SAICAR <=> Fumarate + AICAR  (cytosol)
   Genes: cko:CKO_01840 or psts:E05_36400

29. 10-Formyltetrahydrofolate:5'-phosphoribosyl-5-amino-4-, EC 2.1.2.3
   10-Formyltetrahydrofolate + AICAR <=> Tetrahydrofolate + FAICAR  (cytosol)
   Genes: cko:CKO_02983

30. Phosphoribosylglycinamide Formyltransferase, EC 2.1.2.2
   10-Formyltetrahydrofolate + GAR <=> H+ + Tetrahydrofolate + N-Formyl-GAR  (cytosol)
   Genes: cko:CKO_01117 or cko:CKO_00289

31. Phosphoribosylformylglycinamidine Synthase, EC 6.3.5.3
   N-Formyl-GAR + H2O + ATP + L-Glutamine => 5'-Phosphoribosylformylglycinamidine + ADP + Phosphate + L-Glutamate + H+  (cytosol)
   Genes: hco:LOKO_01542 or cko:CKO_00226

32. Phosphoribosylformylglycinamidine Cyclo-Ligase, EC 6.3.3.1
   ATP + 5'-Phosphoribosylformylglycinamidine <=> AIR + ADP + Phosphate + H+  (cytosol)
   Genes: cfq:C2U38_18200

33. 5-Amino-1-(5-Phospho-D-Ribosyl)Imidazole:Carbon-Dioxide Ligase (Adp-Forming), EC 6.3.4.18
   ATP + H2CO3 + AIR => 5-phosphoribosyl-5-carboxyaminoimidazole + ADP + Phosphate + 2 H+  (cytosol)
   Genes: cko:CKO_02636

34. IMP 1,2-hydrolase (decyclizing), EC 2.1.2.3, 3.5.4.10
   FAICAR => H2O + IMP  (cytosol)
   Genes: cko:CKO_02983

35. Deoxyguanosine:orthophosphate ribosyltransferase, EC 2.4.2.1, 2.4.2.4
   Guanine + deoxyribose-1-phosphate => Phosphate + Deoxyguanosine  (cytosol)
   Genes: cko:CKO_03407

36. dGTP triphosphohydrolase, EC 3.1.5.1
   dGTP + H2O <=> Deoxyguanosine + H+ + Triphosphate  (cytosol)
   Genes: cko:CKO_03207

37. Diphosphate 5-Phospho-Alpha-D-Ribosyltransferase, EC 2.4.2.22, 2.4.2.7, 2.4.2.8
   PRPP + Guanine => PPi + H+ + GMP  (cytosol)
   Genes: cro:ROD_03331 or cko:CKO_03242 or syf:Synpcc7942_2454 or cko:CKO_02680

38. GMP synthase, EC 6.3.5.2
   H2O + ATP + L-Glutamine + XMP => PPi + AMP + L-Glutamate + 3 H+ + GMP  (cytosol)
   Genes: cko:CKO_00280 or cko:CKO_00370

39. Adenosine Deaminase, EC 3.5.4.4
   H2O + H+ + Adenosine <=> NH3 + Inosine  (cytosol)
   Genes: cko:CKO_01630

40. ADENPRIBOSYLTRAN-RXN, EC 2.4.2.7, 2.4.2.8
   PRPP + Adenine => PPi + AMP + H+  (cytosol)
   Genes: cko:CKO_03242 or syf:Synpcc7942_2454 or cko:CKO_02680

41. 2'-Deoxyadenosine 5'-monophosphate phosphohydrolase, EC 3.1.3.5
   dAMP + H2O => Deoxyadenosine + Phosphate  (cytosol)
   Genes: cko:CKO_02669 or cko:CKO_04822 or bih:BIP78_1623 or apt:APA01_24010 or cko:CKO_00504 or cko:CKO_04105 or cko:CKO_03418

42. Adenylate Cyclase, Nucleus, EC 4.6.1.1
   ATP => cAMP + PPi + H+  (cytosol)
   Genes: niy:FQ775_12095 or rhl:LPU83_pLPU83d0820 or dsf:UWK_00157 or emx:FKV68_25480 or arp:NIES39_E02730 or lbo:LBWT_16550 or cko:CKO_00148 or rrs:RoseRS_2694 or marb:CJ263_17195 or oac:Oscil6304_5106 or pser:ABRG53_0221 or rpon:G3256_12385 or bof:FQV39_14950 or cyt:cce_4928 or sok:D0B54_19505 or talb:FTW19_16660 or len:LEP3755_10520 or sulr:B649_05835 or lep:Lepto7376_4199 or fri:FraEuI1c_6737 or rga:RGR602_PC00371 or ter:Tery_3412

43. Adenosine 3',5'-Phosphate 5'-Nucleotidohydrolase, Nucleus, EC 3.1.4.17, 3.1.4.53
   H2O + cAMP => AMP + H+  (cytosol)
   Genes: rfs:C1I64_15250 or cko:CKO_04424 or eio:H9L01_08020

44. Guanylate Cyclase, Nucleus, EC 4.6.1.1, 4.6.1.2
   GTP => cGMP + PPi + H+  (cytosol)
   Genes: niy:FQ775_12095 or rhl:LPU83_pLPU83d0820 or dsf:UWK_00157 or emx:FKV68_25480 or arp:NIES39_E02730 or lbo:LBWT_16550 or cko:CKO_00148 or rrs:RoseRS_2694 or marb:CJ263_17195 or oac:Oscil6304_5106 or pser:ABRG53_0221 or rpon:G3256_12385 or bof:FQV39_14950 or cyt:cce_4928 or sok:D0B54_19505 or talb:FTW19_16660 or len:LEP3755_10520 or sulr:B649_05835 or lep:Lepto7376_4199 or fri:FraEuI1c_6737 or rga:RGR602_PC00371 or ter:Tery_3412

45. 2'-Deoxyguanosine 5'-diphosphate:oxidized-thioredoxin, EC 1.17.4.1
   GDP + trdrd <=> dGDP + H2O + trdox  (cytosol)
   Genes: mmc:Mmcs_1085 or cko:CKO_00540 or cko:CKO_04024 or jpo:G7058_09485 or cko:CKO_00541 or cko:CKO_04025

46. dATP:pyruvate O2-phosphotransferase, EC 2.7.1.40
   Phosphoenolpyruvate + H+ + dGDP <=> Pyruvate + dGTP  (cytosol)
   Genes: cko:CKO_01709 or cko:CKO_01110

47. GTP:pyruvate 2-O-phosphotransferase, EC 2.7.1.40
   GDP + Phosphoenolpyruvate + H+ <=> Pyruvate + GTP  (cytosol)
   Genes: cko:CKO_01709 or cko:CKO_01110

48. dATP:pyruvate 2-O-phosphotransferase, EC 2.7.1.40
   Phosphoenolpyruvate + H+ + dADP <=> Pyruvate + dATP  (cytosol)
   Genes: cko:CKO_01709 or cko:CKO_01110

49. Dadp Phosphotransferase, EC 2.7.4.6
   ATP + dADP <=> ADP + dATP  (cytosol)
   Genes: cko:CKO_00265

50. 2'-Deoxyguanosine 5'-triphosphate diphosphohydrolase, EC 3.6.1.-, 3.6.1.19
   H2O + dGTP => PPi + 2 H+ + dGMP  (cytosol)
   Genes: gct:GC56T3_0826 or cko:CKO_04330

51. 2'-Deoxyguanosine 5'-monophosphate phosphohydrolase, EC 3.1.3.5
   dGMP + H2O => Deoxyguanosine + Phosphate  (cytosol)
   Genes: cko:CKO_02669 or cko:CKO_04822 or bih:BIP78_1623 or apt:APA01_24010 or cko:CKO_00504 or cko:CKO_04105 or cko:CKO_03418

52. Dgmp Phosphotransferase, EC 2.7.4.12, 2.7.4.8
   ATP + H+ + dGMP <=> ADP + dGDP  (cytosol)
   Genes: cko:CKO_05105

53. Dgdp Phosphotransferase, EC 2.7.4.6
   ATP + dGDP <=> ADP + dGTP  (cytosol)
   Genes: cko:CKO_00265

54. 2'-Deoxyadenosine 5'-diphosphate:oxidized-thioredoxin, EC 1.17.4.1
   ADP + trdrd <=> dADP + H2O + trdox  (cytosol)
   Genes: mmc:Mmcs_1085 or cko:CKO_00540 or cko:CKO_04024 or jpo:G7058_09485 or cko:CKO_00541 or cko:CKO_04025

55. Atp:Damp Phosphotransferase, EC 2.7.4.11, 2.7.4.3
   ATP + H+ + dAMP <=> ADP + dADP  (cytosol)
   Genes: cko:CKO_02675

56. 3.6.4.9-RXN, EC 3.6.1.15, 3.6.1.3, 3.6.1.5
   H2O + ATP => ADP + Phosphate + H+  (cytosol)
   Genes: egv:EGCR1_09505 or cko:CKO_04136 or gps:C427_1952 or ges:VT84_08615 or hha:Hhal_2185 or tbh:Tbon_13210 or cmq:B840_02390 or cko:CKO_02665

57. Sulfate Adenylyltransferase, EC 2.7.7.4
   APS + PPi => ATP + Sulfate  (cytosol)
   Genes: rpe:RPE_1761 or sno:Snov_3279 or actp:B6G06_02445 or maqu:Maq22A_c18930 or cko:CKO_04112 or mtea:DK419_27425 or rop:ROP_09870 or alus:STSP2_00020 or cko:CKO_04113

58. Adenylylsulfate Kinase, EC 2.7.1.25
   ATP + APS <=> 3-phosphoadenylylsulfate + ADP + H+  (cytosol)
   Genes: rpe:RPE_1761 or sno:Snov_3279 or cko:CKO_04111 or rop:ROP_09870 or alus:STSP2_00020

59. Adp-Ribose Pyrophosphatase, EC 3.6.1.-, 3.6.1.13, 3.6.1.21
   ADPribose + H2O => AMP + 2 H+ + ribose-5-phosphate  (cytosol)
   Genes: rle:RL1593 or cko:CKO_04426 or ape:APE_2080.1 or cko:CKO_04820

60. Adenylokinase, EC 2.7.4.3
   ATP + AMP + H+ <=> 2 ADP  (cytosol)
   Genes: cko:CKO_02675

61. 5-carboxyamino-1-(5-phospho-D-ribosyl)imidazole carboxymutase, EC 5.4.99.18
   5'-Phosphoribosyl-4-carboxy-5-aminoimidazole => 5-phosphoribosyl-5-carboxyaminoimidazole + H+  (cytosol)
   Genes: cko:CKO_02635

62. XTP pyrophosphohydrolase, EC 3.6.1.-, 3.6.1.19, 3.6.1.66
   XTP + H2O => PPi + 2 H+ + XMP  (cytosol)
   Genes: gct:GC56T3_0826 or cko:CKO_04330

63. GTP diphosphohydrolase (diphosphate-forming), EC 3.6.1.19, 3.6.1.8
   H2O + GTP => PPi + 2 H+ + GMP  (cytosol)
   Genes: gct:GC56T3_0826 or cko:CKO_04136 or cko:CKO_04330

64. ATP Pyrophosphatase, EC 3.6.1.8
   H2O + ATP => PPi + AMP + 2 H+  (cytosol)
   Genes: cko:CKO_04136

65. APS:ATP adenylyltransferase, EC 2.7.7.53
   ATP + APS => Sulfate + H+ + AppppA  (cytosol)
   Genes: mmal:CKJ54_13250 or thm:CL1_0673

66. Bis(5'-Nucleosyl)-Tetraphosphatase (Symmetrical), EC 3.6.1.41
   AppppA + H2O <=> 2 ADP  (cytosol)
   Genes: psen:PNC201_14135 or cko:CKO_03331

67. ADP:ATP adenylyltransferase, EC 2.7.7.53
   ATP + ADP => Phosphate + H+ + AppppA  (cytosol)
   Genes: mmal:CKJ54_13250 or thm:CL1_0673

68. 2',3'-Cyclic GMP 3'-nucleotidohydrolase, EC 3.1.4.16
   2',3'-Cyclic GMP + H2O <=> Gp + H+  (cytosol)
   Genes: ova:OBV_40530 or cko:CKO_03616

69. 3'-nucleotidase (GMP), EC 3.1.3.6
   H2O + Gp => Phosphate + Guanosine  (cytosol)
   Genes: ova:OBV_40530 or cko:CKO_03616

70. 2',3'-Cyclic AMP 3'-nucleotidohydrolase, EC 3.1.4.16
   2',3'-Cyclic AMP + H2O <=> 3'-AMP + H+  (cytosol)
   Genes: ova:OBV_40530 or cko:CKO_03616

71. 3'-Adenosine monophosphate phosphohydrolase, EC 3.1.3.6
   H2O + 3'-AMP => Phosphate + Adenosine  (cytosol)
   Genes: ova:OBV_40530 or cko:CKO_03616

72. Gtp Diphosphokinase, EC 2.7.6.5
   ATP + GTP <=> AMP + 2 H+ + Guanosine 5'-triphosphate,3'-diphosphate  (cytosol)
   Genes: cko:CKO_05107 or cko:CKO_04137

73. Guanosine-5'-Triphosphate,3'-Diphosphate Pyrophosphatase, EC 3.6.1.11, 3.6.1.40
   Guanosine 5'-triphosphate,3'-diphosphate + H2O => Guanosine 3',5'-bis(diphosphate) + Phosphate + H+  (cytosol)
   Genes: tid:Thein_0147 or cko:CKO_00286 or cthi:THC_1650 or cko:CKO_00121

74. Guanosine-3',5'-bis(diphosphate) 3'-pyrophosphohydrolase, EC 3.1.7.2
   H2O + Guanosine 3',5'-bis(diphosphate) => PPi + GDP  (cytosol)
   Genes: cko:CKO_05107

75. Glutamine Ribosylpyrophosphate 5-Phosphate Amidotransferase, EC 2.4.2.14
   H2O + L-Glutamine + PRPP => PPi + L-Glutamate + H+ + 5-Phosphoribosylamine  (cytosol)
   Genes: cko:CKO_00474

76. Phosphoribosylglycinamide Synthetase, EC 6.3.4.13
   5-Phosphoribosylamine + ATP + Glycine => GAR + ADP + Phosphate + H+  (cytosol)
   Genes: cko:CKO_02984

77. Phosphoribosylaminoimidazole-Succinocarboxamide Synthetase, EC 6.3.2.6
   ATP + L-Aspartate + 5'-Phosphoribosyl-4-carboxy-5-aminoimidazole => ADP + Phosphate + 2 H+ + SAICAR  (cytosol)
   Genes: cko:CKO_00311

78. ATP:carbamate phosphotransferase, EC 2.7.2.2
   ADP + 2 H+ + Carbamoylphosphate => ATP + CO2 + NH3  (cytosol)
   Genes: cko:CKO_04293 or carc:NY10_818 or cko:CKO_03556

79. Urate,Nadh:Oxygen Oxidoreductase (5-Hydroxyisourate Forming), EC 1.14.13.113
   Urate + NADH + O2 + H+ => 5-Hydroxyisourate + H2O + NAD  (cytosol)
   Genes: kgy:EHF36_08190

80. ATP:IDP phosphotransferase, EC 2.7.4.6
   ATP + IDP <=> ADP + ITP  (cytosol)
   Genes: cko:CKO_00265

81. Inosine 5'-triphosphate pyrophosphohydrolase, EC 3.6.1.-, 3.6.1.19, 3.6.1.8
   H2O + ITP => PPi + 2 H+ + IMP  (cytosol)
   Genes: gct:GC56T3_0826 or cko:CKO_04136 or cko:CKO_04330

82. ATP:ADP phosphatransferase
   =>
   Genes: cko:CKO_00265 Closed in the default model.

83. Gdp Phosphotransferase, EC 2.7.4.6
   ATP + GDP <=> ADP + GTP  (cytosol)
   Genes: cko:CKO_00265

84. Atp:Didp Phosphotransferase, EC 2.7.4.6
   dIDP + ATP <=> dITP + ADP  (cytosol)
   Genes: cko:CKO_00265

85. 2'-Deoxyinosine-5'-triphosphate pyrophosphohydrolase, EC 3.6.1.-, 3.6.1.19
   dITP + H2O => dIMP + PPi + 2 H+  (cytosol)
   Genes: gct:GC56T3_0826 or cko:CKO_04330

86. 1-(5'-Phosphoribosyl)-5-Amino-4-Imidazolecarboxamide:Pyrophosphate Phosphoribosyltransferase, EC 2.4.2.7
   5-Amino-4-imidazolecarboxyamide + PRPP => AICAR + PPi + H+  (cytosol)
   Genes: syf:Synpcc7942_2454 or cko:CKO_02680

Genes: cko:CKO_02983, cko:CKO_02669, cko:CKO_04822, bih:BIP78_1623, apt:APA01_24010, cko:CKO_04105, cko:CKO_03418, cko:CKO_00504, cko:CKO_02984, niy:FQ775_12095, rhl:LPU83_pLPU83d0820, dsf:UWK_00157, emx:FKV68_25480, arp:NIES39_E02730, lbo:LBWT_16550, cko:CKO_00148, rrs:RoseRS_2694, marb:CJ263_17195, oac:Oscil6304_5106, pser:ABRG53_0221, rpon:G3256_12385, bof:FQV39_14950, cyt:cce_4928, sok:D0B54_19505, talb:FTW19_16660, len:LEP3755_10520, sulr:B649_05835, lep:Lepto7376_4199, fri:FraEuI1c_6737, rga:RGR602_PC00371, ter:Tery_3412, mmc:Mmcs_1085, cko:CKO_00540, cko:CKO_04024, jpo:G7058_09485, cko:CKO_00541, cko:CKO_04025, egv:EGCR1_09505, cko:CKO_04136, gps:C427_1952, ges:VT84_08615, hha:Hhal_2185, tbh:Tbon_13210, cmq:B840_02390, cko:CKO_02665, tid:Thein_0147, cko:CKO_00286, cthi:THC_1650, cko:CKO_00121, psen:PNC201_14135, cko:CKO_03331, rfs:C1I64_15250, cko:CKO_04424, eio:H9L01_08020, cko:CKO_02780, cko:CKO_03407, cko:CKO_00389, rpe:RPE_1761, sno:Snov_3279, actp:B6G06_02445, maqu:Maq22A_c18930, cko:CKO_04112, mtea:DK419_27425, rop:ROP_09870, alus:STSP2_00020, cko:CKO_04113, cko:CKO_04111, rle:RL1593, cko:CKO_04426, ape:APE_2080.1, cko:CKO_04820, cko:CKO_03207, cko:CKO_02675, cko:CKO_01840, psts:E05_36400, cko:CKO_02635, cko:CKO_00280, cko:CKO_00370, gct:GC56T3_0826, cko:CKO_04330, ppe:PEPE_0161, mesp:C1M53_16995, cen:LH86_04505, cmb:CSW64_13695, cag:Cagg_3391, cko:CKO_00279, cko:CKO_01709, cko:CKO_01110, mmal:CKJ54_13250, thm:CL1_0673, cko:CKO_05105, ova:OBV_40530, cko:CKO_03616, cko:CKO_02672, hco:LOKO_01542, cko:CKO_00226, cfq:C2U38_18200, cko:CKO_03271, cko:CKO_05107, cko:CKO_04137, cko:CKO_00474, cbra:A6J81_22095, cko:CKO_00848, cko:CKO_01117, cko:CKO_00289, cko:CKO_00311, cko:CKO_04293, carc:NY10_818, cko:CKO_03556, kgy:EHF36_08190, acin:CBP34_04590, cko:CKO_02636, cko:CKO_00265, cro:ROD_03331, cko:CKO_03242, syf:Synpcc7942_2454, cko:CKO_02680, cko:CKO_03657, cko:CKO_01630

Subsystem: Purine metabolism